Cardiolipin Biosynthesis CL(15:0/18:2(9Z,11Z)/i-22:0/24:0) (SMP0300044)

Organism: Mus musculus
Category: Metabolite Pathway / Metabolic

Description
Cardiolipin (CL) is an important component of the inner mitochondrial membrane where it constitutes about 20% of the total lipid composition. It is essential for the optimal function of numerous enzymes that are involved in mitochondrial energy metabolism (Wikipedia). Cardiolipin biosynthesis occurs mainly in the mitochondria, but there also exists an alternative synthesis route for CDP-diacylglycerol that takes place in the endoplasmic reticulum. This second route may supplement this pathway. All membrane-localized enzymes are coloured dark green in the image. First, dihydroxyacetone phosphate (or glycerone phosphate) from glycolysis is used by the cytosolic enzyme glycerol-3-phosphate dehydrogenase [NAD(+)] to synthesize sn-glycerol 3-phosphate. Second, the mitochondrial outer membrane enzyme glycerol-3-phosphate acyltransferase esterifies an acyl-group to the sn-1 position of sn-glycerol 3-phosphate to form 1-acyl-sn-glycerol 3-phosphate (lysophosphatidic acid or LPA). Third, the enzyme 1-acyl-sn-glycerol-3-phosphate acyltransferase converts LPA into phosphatidic acid (PA or 1,2-diacyl-sn-glycerol 3-phosphate) by esterifying an acyl-group to the sn-2 position of the glycerol backbone. PA is then transferred to the inner mitochondrial membrane to continue cardiolipin synthesis. Fourth, magnesium-dependent phosphatidate cytidylyltransferase catalyzes the conversion of PA into CDP-diacylglycerol. Fifth, CDP-diacylglycerol--glycerol-3-phosphate 3-phosphatidyltransferase synthesizes phosphatidylglycerophosphate (PGP). Sixth, phosphatidylglycerophosphatase and protein-tyrosine phosphatase dephosphorylates PGP to form phosphatidylglycerol (PG). Last, cardiolipin synthase catalyzes the synthesis of cardiolipin by transferring a phosphatidyl group from a second CDP-diacylglycerol to PG. It requires a divalent metal cation cofactor.

Proteins
Glycerol-3-phosphate dehydrogenase [NAD(+)], cytoplasmic (Gpd1, P13707); Glycerol-3-phosphate dehydrogenase [NAD(+)], cytoplasmic (Gpd1, Q5DTS5); 1-Acyl-sn-glycerol-3-phosphate acyltransferase epsilon (Agpat5, Q9D1E8); 1-acyl-sn-glycerol-3-phosphate acyltransferase epsilon (Agpat5, Q8CGN6); Phosphatidate cytidylyltransferase 2 (Cds2, Q99L43); Phosphatidate cytidylyltransferase 2 (Cds2, Q6NSU1); CDP-diacylglycerol--glycerol-3-phosphate 3-phosphatidyltransferase, mitochondrial (Pgs1, Q8BHF7); CDP-diacylglycerol--glycerol-3-phosphate 3-phosphatidyltransferase, mitochondrial (Pgs1, Q8R4R7); Phosphatidylglycerophosphatase and protein-tyrosine phosphatase 1 (Ptpmt1, Q66GT5); Phosphatidylglycerophosphatase and protein-tyrosine phosphatase 1 (Ptpmt1, Q9D622); Glycerol-3-phosphate acyltransferase; Cardiolipin synthase

Genes in the diagram
Gpam, Crls1

Metabolites
CDP-DG(15:0/15:0); Coenzyme A; Cytidine monophosphate; Cytidine triphosphate; Dihydroxyacetone phosphate; Glycerol 3-phosphate; Hydrogen Ion; LysoPA(15:0/0:0); NAD; NADH; Oleoyl-CoA; PA(15:0/15:0); PG(16:0/16:0); PGP(15:0/15:0); Phosphate; Pyrophosphate; Tetradecanoyl-CoA ; Water

Reactions among these elements
1. Dihydroxyacetone phosphate + NADH => Glycerol 3-phosphate + NAD; catalysed by Glycerol-3-phosphate dehydrogenase [NAD(+)], cytoplasmic (Gpd1)
2. CDP-DG(15:0/15:0) + Glycerol 3-phosphate => PGP(15:0/15:0) + Cytidine monophosphate; catalysed by CDP-diacylglycerol--glycerol-3-phosphate 3-phosphatidyltransferase, mitochondrial

References
PMID 3027100, PMID 3755721, PMID 3015943, PMID 1721057, PMID 16682971, PMID 16141072